Oxford Tomato Core Model (corihart/Thesis_code): acetate conversion to acetyl-CoA
Organism: an organism or community that the file does not name
4 reactions.

1. ACETATE--COA-LIGASE-RXN:acetate--CoA ligase (ACETATE_COA_LIGASE_RXN_p_00), EC 6.2.1.1
   CO-A + 0.9 ATP + ACET + 0.1 aATP -> 0.45 bPPI + 0.55 H+ + AMP + ACETYL-COA + 0.55 PPI  (p_00)

2. ACETATE--COA-LIGASE-RXN:acetate--CoA ligase (ACETATE_COA_LIGASE_RXN_x_00), EC 6.2.1.1
   CO-A + ACET + 0.65 ATP + 0.35 aATP -> ACETYL-COA + AMP + 0.35 aPPI + 0.65 PPI  (x_00)

3. ACETATE--COA-LIGASE-RXN:acetate--CoA ligase (ACETATE_COA_LIGASE_RXN_p_12), EC 6.2.1.1
   CO-A + 0.9 ATP + ACET + 0.1 aATP -> 0.45 bPPI + 0.55 H+ + AMP + ACETYL-COA + 0.55 PPI  (p_12)

4. ACETATE--COA-LIGASE-RXN:acetate--CoA ligase (ACETATE_COA_LIGASE_RXN_x_12), EC 6.2.1.1
   CO-A + ACET + 0.65 ATP + 0.35 aATP -> ACETYL-COA + AMP + 0.35 aPPI + 0.65 PPI  (x_12)